One subsystem of AGORA 1.03 Staphylococcus cohnii hu-01, a genome-scale metabolic model of Staphylococcus cohnii hu-01: 147 reactions and 38 genes (part 1 of 2).

- (R)-3-hydroxy-cis-dodec-5-enoyl-[acyl-carrier protein] => H2O + trans-3-cis-5-dodecenoyl-[acyl-carrier protein] in the cytosol. 3-hydroxyacyl-[acyl-carrier-protein] dehydratase (n-C12:1) (EC 4.2.1.61), no gene assigned.
- H+ + NADH + trans-3-cis-5-dodecenoyl-[acyl-carrier protein] => cis-dodec-5-enoyl-[acyl-carrier protein] (n-C12:1) + NAD+ in the cytosol. enoyl-[acyl-carrier-protein] reductase (NADH) (n-C12:1) (EC 1.3.1.9), no gene assigned.
- cis-dodec-5-enoyl-[acyl-carrier protein] (n-C12:1) + H+ + Malonyl-[acyl-carrier protein] => 3-oxo-cis-myristol-7-eoyl-[acyl-carrier protein] + acyl carrier protein + CO2 in the cytosol. 3-oxoacyl-[acyl-carrier-protein] synthase (n-C14:1) (EC 2.3.1.41), no gene assigned.
- acyl carrier protein + ATP + laurate => AMP + Dodecanoyl-ACP (n-C12:0ACP) + Diphosphate in the cytosol. acyl-[acyl-carrier-protein] synthetase  (n-C12:0) (EC 6.2.1.), no gene assigned.
- Dodecanoyl-ACP (n-C12:0ACP) + H+ + Malonyl-[acyl-carrier protein] => 3-Oxotetradecanoyl-[acyl-carrier protein] + acyl carrier protein + CO2 in the cytosol. 3-oxoacyl-[acyl-carrier-protein] synthase (n-C14:0) (EC 2.3.1.86), encoded by (g.213837.CDS.1559 or g.213837.CDS.5135) and g.213837.CDS.5035.
- 3-Oxotetradecanoyl-[acyl-carrier protein] + H+ + NADPH <=> (R)-3-Hydroxytetradecanoyl-[acyl-carrier protein] + NADP+ in the cytosol. 3-oxoacyl-[acyl-carrier-protein] reductase (n-C14:0) (EC 1.1.1.100, 2.3.1.-, 2.3.1.85), encoded by g.213837.CDS.810 or g.213837.CDS.1104 or g.213837.CDS.1527 or g.213837.CDS.3481 or g.213837.CDS.2437 or g.213837.CDS.4476 or g.213837.CDS.507 or g.213837.CDS.3227 or g.213837.CDS.2306 or g.213837.CDS.4917 or g.213837.CDS.3584 or g.213837.CDS.4640 or g.213837.CDS.3707.
- (R)-3-Hydroxytetradecanoyl-[acyl-carrier protein] => H2O + trans-Tetradec-2-enoyl-[acyl-carrier protein] in the cytosol. 3-hydroxyacyl-[acyl-carrier-protein] dehydratase (n-C14:0) (EC 2.3.1.-, 2.3.1.85, 2.3.1.86), encoded by g.213837.CDS.4022 or g.213837.CDS.696.
- H+ + NADH + trans-Tetradec-2-enoyl-[acyl-carrier protein] => Myristoyl-ACP (n-C14:0ACP) + NAD+ in the cytosol. enoyl-[acyl-carrier-protein] reductase (NADH) (n-C14:0) (EC 2.3.1.-), encoded by g.213837.CDS.2265.
- H+ + Malonyl-[acyl-carrier protein] + Myristoyl-ACP (n-C14:0ACP) => 3-Oxohexadecanoyl-[acyl-carrier protein] + acyl carrier protein + CO2 in the cytosol. 3-oxoacyl-[acyl-carrier-protein] synthase (n-C16:0) (EC 2.3.1.86), encoded by g.213837.CDS.5035 and (g.213837.CDS.5135 or g.213837.CDS.1559).
- 3-Oxohexadecanoyl-[acyl-carrier protein] + H+ + NADPH <=> R-3-hydroxypalmitoyl-[acyl-carrier protein] + NADP+ in the cytosol. 3-oxoacyl-[acyl-carrier-protein] reductase (n-C16:0) (EC 1.1.1.100, 2.3.1.-, 2.3.1.85), encoded by g.213837.CDS.1104 or g.213837.CDS.810 or g.213837.CDS.3481 or g.213837.CDS.1527 or g.213837.CDS.4476 or g.213837.CDS.2437 or g.213837.CDS.507 or g.213837.CDS.3227 or g.213837.CDS.2306 or g.213837.CDS.4917 or g.213837.CDS.3584 or g.213837.CDS.3707 or g.213837.CDS.4640.
- R-3-hydroxypalmitoyl-[acyl-carrier protein] => H2O + trans-Hexadec-2-enoyl-[acyl-carrier protein] in the cytosol. 3-hydroxyacyl-[acyl-carrier-protein] dehydratase (n-C16:0) (EC 2.3.1.-, 2.3.1.85, 2.3.1.86), encoded by g.213837.CDS.696 or g.213837.CDS.4022.
- H+ + NADH + trans-Hexadec-2-enoyl-[acyl-carrier protein] => NAD+ + Palmitoyl-ACP (n-C16:0ACP) in the cytosol. enoyl-[acyl-carrier-protein] reductase (NADH) (n-C16:0) (EC 1.3.1.9), encoded by g.213837.CDS.2265.
- H+ + Malonyl-[acyl-carrier protein] + Palmitoyl-ACP (n-C16:0ACP) => 3-Oxooctadecanoyl-[acyl-carrier protein] + acyl carrier protein + CO2 in the cytosol. 3-oxoacyl-[acyl-carrier-protein] synthase (n-C18:0) (EC 2.3.1.41), encoded by (g.213837.CDS.5135 or g.213837.CDS.1559) and g.213837.CDS.5035.
- 3-Oxooctadecanoyl-[acyl-carrier protein] + H+ + NADPH <=> (R)-3-Hydroxyoctadecanoyl-[acyl-carrier protein] + NADP+ in the cytosol. 3-oxoacyl-[acyl-carrier-protein] reductase (n-C18:0) (EC 1.1.1.100), encoded by g.213837.CDS.4917 or g.213837.CDS.4640 or g.213837.CDS.3707 or g.213837.CDS.3584 or g.213837.CDS.810 or g.213837.CDS.1104 or g.213837.CDS.3227 or g.213837.CDS.2437 or g.213837.CDS.4476 or g.213837.CDS.507 or g.213837.CDS.2306 or g.213837.CDS.1527 or g.213837.CDS.3481.
- (R)-3-Hydroxyoctadecanoyl-[acyl-carrier protein] => H2O + trans-octadec-2-enoyl-[acyl-carrier protein] in the cytosol. 3-hydroxyacyl-[acyl-carrier-protein] dehydratase (n-C18:0) (EC 2.3.1.-, 4.2.1.-, 4.2.1.61), encoded by g.213837.CDS.696 or g.213837.CDS.4022.
- H+ + NADH + trans-octadec-2-enoyl-[acyl-carrier protein] => NAD+ + Octadecanoyl-ACP (n-C18:0ACP) in the cytosol. enoyl-[acyl-carrier-protein] reductase (NADH) (n-C18:0) (EC 1.3.1.9), encoded by g.213837.CDS.2265.
- 2 H+ + Malonyl-[acyl-carrier protein] + Myristoyl-ACP (n-C14:0ACP) + NADPH => R-3-hydroxypalmitoyl-[acyl-carrier protein] + acyl carrier protein + CO2 + NADP+ in the cytosol. 3-hydroxy-palmetoyl-ACP synthesis, no gene assigned.
- (R)-3-hydroxy-cis-myristol-7-eoyl-[acyl-carrier protein] => H2O + trans-3-cis-7-myristoleoyl-[acyl-carrier protein] in the cytosol. 3-hydroxyacyl-[acyl-carrier-protein] dehydratase (n-C14:1) (EC 4.2.1.61), no gene assigned.
- H+ + NADH + trans-3-cis-7-myristoleoyl-[acyl-carrier protein] => NAD+ + cis-tetradec-7-enoyl-[acyl-carrier protein] (n-C14:1) in the cytosol. enoyl-[acyl-carrier-protein] reductase (NADH) (n-C14:1) (EC 1.3.1.9), no gene assigned.
- H+ + Malonyl-[acyl-carrier protein] + cis-tetradec-7-enoyl-[acyl-carrier protein] (n-C14:1) => 3-oxo-cis-palm-9-eoyl-[acyl-carrier protein] + acyl carrier protein + CO2 in the cytosol. 3-oxoacyl-[acyl-carrier-protein] synthase (n-C16:1) (EC 2.3.1.41), no gene assigned.
- (R)-3-hydroxy-cis-palm-9-eoyl-[acyl-carrier protein] => H2O + trans-3-cis-9-palmitoleoyl-[acyl-carrier protein] in the cytosol. 3-hydroxyacyl-[acyl-carrier-protein] dehydratase (n-C16:1) (EC 4.2.1.61), no gene assigned.
- H+ + NADH + trans-3-cis-9-palmitoleoyl-[acyl-carrier protein] => cis-hexadec-9-enoyl-[acyl-carrier protein] (n-C16:1) + NAD+ in the cytosol. enoyl-[acyl-carrier-protein] reductase (NADH) (n-C16:1) (EC 1.3.1.9), no gene assigned.
- H+ + cis-hexadec-9-enoyl-[acyl-carrier protein] (n-C16:1) + Malonyl-[acyl-carrier protein] => 3-oxo-cis-vacc-11-enoyl-[acyl-carrier protein] + acyl carrier protein + CO2 in the cytosol. 3-oxoacyl-[acyl-carrier-protein] synthase (n-C18:1) (EC 2.3.1.179), no gene assigned.
- (R)-3-hydroxy-cis-vacc-11-enoyl-[acyl-carrier protein] => H2O + trans-3-cis-11-vacceoyl-[acyl-carrier protein] in the cytosol. 3-hydroxyacyl-[acyl-carrier-protein] dehydratase (n-C18:1) (EC 4.2.1.61), no gene assigned.
- H+ + NADH + trans-3-cis-11-vacceoyl-[acyl-carrier protein] => NAD+ + cis-octadec-11-enoyl-[acyl-carrier protein] (n-C18:1) in the cytosol. enoyl-[acyl-carrier-protein] reductase (NADH) (n-C18:1) (EC 1.3.1.9), no gene assigned.
- cis-dec-3-enoyl-[acyl-carrier protein] (n-C10:1) + H+ + Malonyl-[acyl-carrier protein] => 3-oxo-cis-dodec-5-enoyl-[acyl-carrier protein] + acyl carrier protein + CO2 in the cytosol. 3-oxoacyl-[acyl-carrier-protein] synthase (n-C12:1) (EC 2.3.1.41), no gene assigned.
- 2-methylpropionyl-ACP,isobutyryl-ACP + H+ + Malonyl-[acyl-carrier protein] => 4-methyl-3-oxo-pentanoyl-ACP + acyl carrier protein + CO2 in the cytosol. 2-methylpropionyl-ACPmalonyl-[acyl-carrier-protein] C-acyltransferase (decarboxylating), encoded by (g.213837.CDS.1559 or g.213837.CDS.5135) and g.213837.CDS.5035.
- 4-methyl-3-oxo-pentanoyl-ACP + H+ + NADPH <=> 4-methyl-3-hydroxy-pentanoyl-ACP + NADP+ in the cytosol. 4-methyl-3-oxo-pentanoyl-ACPNADP+ oxidoreductase, encoded by g.213837.CDS.4917 or g.213837.CDS.3584 or g.213837.CDS.4640 or g.213837.CDS.3707 or g.213837.CDS.1104 or g.213837.CDS.810 or g.213837.CDS.1527 or g.213837.CDS.3481 or g.213837.CDS.3227 or g.213837.CDS.2437 or g.213837.CDS.4476 or g.213837.CDS.507 or g.213837.CDS.2306.
- 4-methyl-3-hydroxy-pentanoyl-ACP => 4-methyl-trans-pent-2-enoyl-ACP + H2O in the cytosol. 4-methyl-3-hydroxy-pentanoyl-ACP hydro-lyase, encoded by g.213837.CDS.696 or g.213837.CDS.4022.
- 4-methyl-trans-pent-2-enoyl-ACP + H+ + NADH => 4-methyl-pentanoyl-ACP + NAD+ in the cytosol. 4-methyl-trans-pent-2-enoyl-ACPNAD+ oxidoreductase (A-specific), encoded by g.213837.CDS.2265.
- 4-methyl-pentanoyl-ACP + H+ + Malonyl-[acyl-carrier protein] => 6-methyl-3-oxo-heptanoyl-ACP + acyl carrier protein + CO2 in the cytosol. 4-methyl-pentanoyl-ACPmalonyl-[acyl-carrier-protein] C-acyltransferase (decarboxylating), encoded by g.213837.CDS.5035 and (g.213837.CDS.5135 or g.213837.CDS.1559).
- 6-methyl-3-oxo-heptanoyl-ACP + H+ + NADPH <=> 6-methyl-3-hydroxy-heptanoyl-ACP + NADP+ in the cytosol. 6-methyl-3-oxo-heptanoyl-ACPNADP+ oxidoreductase, encoded by g.213837.CDS.4917 or g.213837.CDS.3707 or g.213837.CDS.4640 or g.213837.CDS.3584 or g.213837.CDS.1104 or g.213837.CDS.810 or g.213837.CDS.4476 or g.213837.CDS.2437 or g.213837.CDS.507 or g.213837.CDS.3227 or g.213837.CDS.2306 or g.213837.CDS.3481 or g.213837.CDS.1527.
- 6-methyl-3-hydroxy-heptanoyl-ACP => 6-methyl-trans-hept-2-enoyl-ACP + H2O in the cytosol. 6-methyl-3-hydroxy-heptanoyl-ACP hydro-lyase, encoded by g.213837.CDS.4022 or g.213837.CDS.696.
- 6-methyl-trans-hept-2-enoyl-ACP + H+ + NADH => 6-methyl-heptanoyl-ACP + NAD+ in the cytosol. 6-methyl-trans-hept-2-enoyl-ACPNAD+ oxidoreductase (A-specific), encoded by g.213837.CDS.2265.
- 6-methyl-heptanoyl-ACP + H+ + Malonyl-[acyl-carrier protein] => 8-methyl-3-oxo-nonanoyl-ACP + acyl carrier protein + CO2 in the cytosol. 6-methyl-heptanoyl-ACPmalonyl-[acyl-carrier-protein] C-acyltransferase (decarboxylating), encoded by (g.213837.CDS.5135 or g.213837.CDS.1559) and g.213837.CDS.5035.
- 8-methyl-3-oxo-nonanoyl-ACP + H+ + NADPH <=> 8-methyl-3-hydroxy-nonanoyl-ACP + NADP+ in the cytosol. 8-methyl-3-oxo-nonanoyl-ACPNADP+ oxidoreductase, encoded by g.213837.CDS.810 or g.213837.CDS.1104 or g.213837.CDS.2306 or g.213837.CDS.2437 or g.213837.CDS.4476 or g.213837.CDS.507 or g.213837.CDS.3227 or g.213837.CDS.1527 or g.213837.CDS.3481 or g.213837.CDS.4917 or g.213837.CDS.4640 or g.213837.CDS.3707 or g.213837.CDS.3584.
- 8-methyl-3-hydroxy-nonanoyl-ACP => 8-methyl-trans-non-2-enoyl-ACP + H2O in the cytosol. 8-methyl-3-hydroxy-nonanoyl-ACP hydro-lyase, encoded by g.213837.CDS.696 or g.213837.CDS.4022.
- 8-methyl-trans-non-2-enoyl-ACP + H+ + NADH => 8-methyl-nonanoyl-ACP + NAD+ in the cytosol. 8-methyl-trans-non-2-enoyl-ACPNAD+ oxidoreductase (A-specific), encoded by g.213837.CDS.2265.
- 8-methyl-nonanoyl-ACP + H+ + Malonyl-[acyl-carrier protein] => 10-methyl-3-oxo-undecanoyl-ACP + acyl carrier protein + CO2 in the cytosol. 8-methyl-nonanoyl-ACPmalonyl-[acyl-carrier-protein] C-acyltransferase (decarboxylating), encoded by (g.213837.CDS.5135 or g.213837.CDS.1559) and g.213837.CDS.5035.
- 10-methyl-3-oxo-undecanoyl-ACP + H+ + NADPH <=> 10-methyl-3-hydroxy-undecanoyl-ACP + NADP+ in the cytosol. 10-methyl-3-oxo-undecanoyl-ACPNADP+ oxidoreductase, encoded by g.213837.CDS.1104 or g.213837.CDS.810 or g.213837.CDS.4476 or g.213837.CDS.2437 or g.213837.CDS.2306 or g.213837.CDS.507 or g.213837.CDS.3227 or g.213837.CDS.1527 or g.213837.CDS.3481 or g.213837.CDS.4917 or g.213837.CDS.4640 or g.213837.CDS.3707 or g.213837.CDS.3584.
- 10-methyl-3-hydroxy-undecanoyl-ACP => 10-methyl-trans-undec-2-enoyl-ACP + H2O in the cytosol. 10-methyl-3-hydroxy-undecanoyl-ACP hydro-lyase, encoded by g.213837.CDS.4022 or g.213837.CDS.696.
- 10-methyl-trans-undec-2-enoyl-ACP + H+ + NADH => 10-methyl-undecanoyl-ACP + NAD+ in the cytosol. 10-methyl-trans-undec-2-enoyl-ACPNAD+ oxidoreductase (A-specific), encoded by g.213837.CDS.2265.
- 10-methyl-undecanoyl-ACP + H+ + Malonyl-[acyl-carrier protein] => 12-methyl-3-oxo-tridecanoyl-ACP + acyl carrier protein + CO2 in the cytosol. 10-methyl-undecanoyl-ACPmalonyl-[acyl-carrier-protein] C-acyltransferase (decarboxylating), encoded by (g.213837.CDS.1559 or g.213837.CDS.5135) and g.213837.CDS.5035.
- 12-methyl-3-oxo-tridecanoyl-ACP + H+ + NADPH <=> 12-methyl-3-hydroxy-tridecanoyl-ACP + NADP+ in the cytosol. 12-methyl-3-oxo-tridecanoyl-ACPNADP+ oxidoreductase, encoded by g.213837.CDS.4917 or g.213837.CDS.3584 or g.213837.CDS.4640 or g.213837.CDS.3707 or g.213837.CDS.810 or g.213837.CDS.1104 or g.213837.CDS.1527 or g.213837.CDS.3481 or g.213837.CDS.2306 or g.213837.CDS.2437 or g.213837.CDS.4476 or g.213837.CDS.507 or g.213837.CDS.3227.
- 12-methyl-3-hydroxy-tridecanoyl-ACP => 12-methyl-trans-tridec-2-enoyl-ACP + H2O in the cytosol. 12-methyl-3-hydroxy-tridecanoyl-ACP hydro-lyase, encoded by g.213837.CDS.696 or g.213837.CDS.4022.
- 12-methyl-trans-tridec-2-enoyl-ACP + H+ + NADH => 12-methyl-tridecanoyl-ACP + NAD+ in the cytosol. 12-methyl-trans-tridec-2-enoyl-ACPNAD+ oxidoreductase (A-specific), encoded by g.213837.CDS.2265.
- 12-methyl-tridecanoyl-ACP + H+ + Malonyl-[acyl-carrier protein] => 14-methyl-3-oxo-pentadecanoyl-ACP + acyl carrier protein + CO2 in the cytosol. 12-methyl-tridecanoyl-ACPmalonyl-[acyl-carrier-protein] C-acyltransferase (decarboxylating), encoded by g.213837.CDS.5035 and (g.213837.CDS.1559 or g.213837.CDS.5135).
- 14-methyl-3-oxo-pentadecanoyl-ACP + H+ + NADPH <=> 14-methyl-3-hydroxy-pentadecanoyl-ACP + NADP+ in the cytosol. 14-methyl-3-oxo-pentadecanoyl-ACPNADP+ oxidoreductase, encoded by g.213837.CDS.4917 or g.213837.CDS.3707 or g.213837.CDS.4640 or g.213837.CDS.3584 or g.213837.CDS.810 or g.213837.CDS.1104 or g.213837.CDS.3227 or g.213837.CDS.2437 or g.213837.CDS.4476 or g.213837.CDS.507 or g.213837.CDS.2306 or g.213837.CDS.3481 or g.213837.CDS.1527.
- 14-methyl-3-hydroxy-pentadecanoyl-ACP => 14-methyl-trans-pentadec-2-enoyl-ACP + H2O in the cytosol. 14-methyl-3-hydroxy-pentadecanoyl-ACP hydro-lyase, encoded by g.213837.CDS.4022 or g.213837.CDS.696.
- 14-methyl-trans-pentadec-2-enoyl-ACP + H+ + NADH => 14-methyl-pentadecanoyl-ACP + NAD+ in the cytosol. 14-methyl-trans-pentadec-2-enoyl-ACPNAD+ oxidoreductase (A-specific), encoded by g.213837.CDS.2265.
- 3-methylbutanoyl-ACP,isovaleryl-ACP + H+ + Malonyl-[acyl-carrier protein] => 5-methyl-3-oxo-hexanoyl-ACP + acyl carrier protein + CO2 in the cytosol. 3-methylbutanoyl-ACPmalonyl-[acyl-carrier-protein] C-acyltransferase (decarboxylating), encoded by g.213837.CDS.5035 and (g.213837.CDS.5135 or g.213837.CDS.1559).
- 5-methyl-3-oxo-hexanoyl-ACP + H+ + NADPH <=> 5-methyl-3-hydroxy-hexanoyl-ACP + NADP+ in the cytosol. 5-methyl-3-oxo-hexanoyl-ACPNADP+ oxidoreductase, encoded by g.213837.CDS.4917 or g.213837.CDS.3707 or g.213837.CDS.4640 or g.213837.CDS.3584 or g.213837.CDS.810 or g.213837.CDS.1104 or g.213837.CDS.2437 or g.213837.CDS.4476 or g.213837.CDS.2306 or g.213837.CDS.507 or g.213837.CDS.3227 or g.213837.CDS.3481 or g.213837.CDS.1527.
- 5-methyl-3-hydroxy-hexanoyl-ACP => 5-methyl-trans-hex-2-enoyl-ACP + H2O in the cytosol. 5-methyl-3-hydroxy-hexanoyl-ACP hydro-lyase, encoded by g.213837.CDS.4022 or g.213837.CDS.696.
- 5-methyl-trans-hex-2-enoyl-ACP + H+ + NADH => 5-methyl-hexanoyl-ACP + NAD+ in the cytosol. 5-methyl-trans-hex-2-enoyl-ACPNAD+ oxidoreductase (A-specific), encoded by g.213837.CDS.2265.
- 5-methyl-hexanoyl-ACP + H+ + Malonyl-[acyl-carrier protein] => 7-methyl-3-oxo-octanoyl-ACP + acyl carrier protein + CO2 in the cytosol. 5-methyl-hexanoyl-ACPmalonyl-[acyl-carrier-protein] C-acyltransferase (decarboxylating), encoded by g.213837.CDS.5035 and (g.213837.CDS.1559 or g.213837.CDS.5135).
- 7-methyl-3-oxo-octanoyl-ACP + H+ + NADPH <=> 7-methyl-3-hydroxy-octanoyl-ACP + NADP+ in the cytosol. 7-methyl-3-oxo-octanoyl-ACPNADP+ oxidoreductase, encoded by g.213837.CDS.4917 or g.213837.CDS.4640 or g.213837.CDS.3707 or g.213837.CDS.3584 or g.213837.CDS.810 or g.213837.CDS.1104 or g.213837.CDS.2437 or g.213837.CDS.4476 or g.213837.CDS.3227 or g.213837.CDS.507 or g.213837.CDS.2306 or g.213837.CDS.1527 or g.213837.CDS.3481.
- 7-methyl-3-hydroxy-octanoyl-ACP => 7-methyl-trans-oct-2-enoyl-ACP + H2O in the cytosol. 7-methyl-3-hydroxy-octanoyl-ACP hydro-lyase, encoded by g.213837.CDS.696 or g.213837.CDS.4022.
- 7-methyl-trans-oct-2-enoyl-ACP + H+ + NADH => 7-methyl-octanoyl-ACP + NAD+ in the cytosol. 7-methyl-trans-oct-2-enoyl-ACPNAD+ oxidoreductase (A-specific), encoded by g.213837.CDS.2265.
- 7-methyl-octanoyl-ACP + H+ + Malonyl-[acyl-carrier protein] => 9-methyl-3-oxo-decanoyl-ACP + acyl carrier protein + CO2 in the cytosol. 7-methyl-octanoyl-ACPmalonyl-[acyl-carrier-protein] C-acyltransferase (decarboxylating), encoded by g.213837.CDS.5035 and (g.213837.CDS.5135 or g.213837.CDS.1559).
- 9-methyl-3-oxo-decanoyl-ACP + H+ + NADPH <=> 9-methyl-3-hydroxy-decanoyl-ACP + NADP+ in the cytosol. 9-methyl-3-oxo-decanoyl-ACPNADP+ oxidoreductase, encoded by g.213837.CDS.810 or g.213837.CDS.1104 or g.213837.CDS.3481 or g.213837.CDS.1527 or g.213837.CDS.2437 or g.213837.CDS.4476 or g.213837.CDS.2306 or g.213837.CDS.507 or g.213837.CDS.3227 or g.213837.CDS.4917 or g.213837.CDS.3584 or g.213837.CDS.3707 or g.213837.CDS.4640.
- 9-methyl-3-hydroxy-decanoyl-ACP => 9-methyl-trans-dec-2-enoyl-ACP + H2O in the cytosol. 9-methyl-3-hydroxy-decanoyl-ACP hydro-lyase, encoded by g.213837.CDS.696 or g.213837.CDS.4022.
- 9-methyl-trans-dec-2-enoyl-ACP + H+ + NADH => 9-methyl-decanoyl-ACP + NAD+ in the cytosol. 9-methyl-trans-dec-2-enoyl-ACPNAD+ oxidoreductase (A-specific), encoded by g.213837.CDS.2265.
- 9-methyl-decanoyl-ACP + H+ + Malonyl-[acyl-carrier protein] => 11-methyl-3-oxo-dodecanoyl-ACP + acyl carrier protein + CO2 in the cytosol. 9-methyl-decanoyl-ACPmalonyl-[acyl-carrier-protein] C-acyltransferase (decarboxylating), encoded by g.213837.CDS.5035 and (g.213837.CDS.1559 or g.213837.CDS.5135).
- 11-methyl-3-oxo-dodecanoyl-ACP + H+ + NADPH <=> 11-methyl-3-hydroxy-dodecanoyl-ACP + NADP+ in the cytosol. 11-methyl-3-oxo-dodecanoyl-ACPNADP+ oxidoreductase, encoded by g.213837.CDS.810 or g.213837.CDS.1104 or g.213837.CDS.2437 or g.213837.CDS.4476 or g.213837.CDS.3227 or g.213837.CDS.507 or g.213837.CDS.2306 or g.213837.CDS.3481 or g.213837.CDS.1527 or g.213837.CDS.4917 or g.213837.CDS.3707 or g.213837.CDS.4640 or g.213837.CDS.3584.
- 11-methyl-3-hydroxy-dodecanoyl-ACP => 11-methyl-trans-dodec-2-enoyl-ACP + H2O in the cytosol. 11-methyl-3-hydroxy-dodecanoyl-ACP hydro-lyase, encoded by g.213837.CDS.4022 or g.213837.CDS.696.
- 11-methyl-trans-dodec-2-enoyl-ACP + H+ + NADH => 11-methyl-dodecanoyl-ACP + NAD+ in the cytosol. 11-methyl-trans-dodec-2-enoyl-ACPNAD+ oxidoreductase (A-specific), encoded by g.213837.CDS.2265.
- 11-methyl-dodecanoyl-ACP + H+ + Malonyl-[acyl-carrier protein] => 13-methyl-3-oxo-tetra-decanoyl-ACP + acyl carrier protein + CO2 in the cytosol. 11-methyl-dodecanoyl-ACPmalonyl-[acyl-carrier-protein] C-acyltransferase (decarboxylating), encoded by (g.213837.CDS.5135 or g.213837.CDS.1559) and g.213837.CDS.5035.
- 13-methyl-3-oxo-tetra-decanoyl-ACP + H+ + NADPH <=> 13-methyl-3-hydroxy-tetra-decanoyl-ACP + NADP+ in the cytosol. 13-methyl-3-oxo-tetra-decanoyl-ACPNADP+ oxidoreductase, encoded by g.213837.CDS.3707 or g.213837.CDS.4640 or g.213837.CDS.3584 or g.213837.CDS.4917 or g.213837.CDS.2437 or g.213837.CDS.3227 or g.213837.CDS.4476 or g.213837.CDS.507 or g.213837.CDS.2306 or g.213837.CDS.3481 or g.213837.CDS.1527 or g.213837.CDS.1104 or g.213837.CDS.810.
- 13-methyl-3-hydroxy-tetra-decanoyl-ACP => 13-methyl-trans-tetra-dec-2-enoyl-ACP + H2O in the cytosol. 13-methyl-3-hydroxy-tetra-decanoyl-ACP hydro-lyase, encoded by g.213837.CDS.4022 or g.213837.CDS.696.
- 13-methyl-trans-tetra-dec-2-enoyl-ACP + H+ + NADH => 13-methyl-tetra-decanoyl-ACP + NAD+ in the cytosol. 13-methyl-trans-tetra-dec-2-enoyl-ACPNAD+ oxidoreductase (A-specific), encoded by g.213837.CDS.2265.
- 13-methyl-tetra-decanoyl-ACP + H+ + Malonyl-[acyl-carrier protein] => 15-methyl-3-oxo-hexa-decanoyl-ACP + acyl carrier protein + CO2 in the cytosol. 13-methyl-tetra-decanoyl-ACPmalonyl-[acyl-carrier-protein] C-acyltransferase (decarboxylating), encoded by (g.213837.CDS.1559 or g.213837.CDS.5135) and g.213837.CDS.5035.
- 15-methyl-3-oxo-hexa-decanoyl-ACP + H+ + NADPH <=> 15-methyl-3-hydroxy-hexa-decanoyl-ACP + NADP+ in the cytosol. 15-methyl-3-oxo-hexa-decanoyl-ACPNADP+ oxidoreductase, encoded by g.213837.CDS.3481 or g.213837.CDS.1527 or g.213837.CDS.507 or g.213837.CDS.2437 or g.213837.CDS.4476 or g.213837.CDS.3227 or g.213837.CDS.2306 or g.213837.CDS.1104 or g.213837.CDS.810 or g.213837.CDS.3584 or g.213837.CDS.3707 or g.213837.CDS.4640 or g.213837.CDS.4917.
- 15-methyl-3-hydroxy-hexa-decanoyl-ACP => 15-methyl-trans-hexa-dec-2-enoyl-ACP + H2O in the cytosol. 15-methyl-3-hydroxy-hexa-decanoyl-ACP hydro-lyase, encoded by g.213837.CDS.696 or g.213837.CDS.4022.
- 15-methyl-trans-hexa-dec-2-enoyl-ACP + H+ + NADH => 15-methyl-hexa-decanoyl-ACP + NAD+ in the cytosol. 15-methyl-trans-hexa-dec-2-enoyl-ACPNAD+ oxidoreductase (A-specific), encoded by g.213837.CDS.2265.
- 2-methylbutanoyl-ACP,2-methylbutyryl-ACP + H+ + Malonyl-[acyl-carrier protein] => 4-methyl-3-oxo-hexanoyl-ACP + acyl carrier protein + CO2 in the cytosol. 4-methyl-3-oxo-hexanoyl-ACPmalonyl-[acyl-carrier-protein] C-acyltransferase (decarboxylating), encoded by g.213837.CDS.5035 and (g.213837.CDS.5135 or g.213837.CDS.1559).
- 4-methyl-3-oxo-hexanoyl-ACP + H+ + NADPH <=> 4-methyl-3-hydroxy-hexanoyl-ACP + NADP+ in the cytosol. 4-methyl-3-oxo-hexanoyl-ACPNADP+ oxidoreductase, encoded by g.213837.CDS.4917 or g.213837.CDS.3707 or g.213837.CDS.4640 or g.213837.CDS.3584 or g.213837.CDS.1104 or g.213837.CDS.810 or g.213837.CDS.2437 or g.213837.CDS.4476 or g.213837.CDS.507 or g.213837.CDS.2306 or g.213837.CDS.3227 or g.213837.CDS.3481 or g.213837.CDS.1527.

Subsystem: Fatty acid synthesis